CoA synthesis in Escherichia coli 2788150
Subsystem of AGORA2 Escherichia coli 2788150, a genome-scale metabolic model of Escherichia coli 2788150, version 2.01. It holds 13 reactions and 12 genes.

1. ATP:Pantothenate 4-Phosphotransferase (r0578), EC 2.7.1.33
   ATP + pantetheine <-> ADP + H+ + Pantetheine 4-phosphate  (cytosol)
   Genes: 1116017.3.3109_7.peg or 1116017.3.3580_7.peg

2. Phosphopantetheine Adenylyltransferase (Ec 2.7.7.3) (PTPAT)
   ATP + H+ + Pantetheine 4-phosphate -> Dephospho-CoA + Diphosphate  (cytosol)
   Genes: 1116017.3.3945_15.peg

3. Dephospho Coenzyme A Kinase (DPCOAK), EC 2.7.1.24
   ATP + Dephospho-CoA -> ADP + CoA + H+  (cytosol)
   Genes: 1116017.3.97_12.peg

4. 2 dehydropantoate formaldehyde lyase 3 methyl 2 oxobutanoate forming (2DHPL)
   2-Dehydropantoate <-> 3-methyl-2-oxobutanoate + formaldehyde  (cytosol)
   Genes: EC2788150_RS04630

5. 3-methyl-2-oxobutanoate hydroxymethyltransferase (MOHMT), EC 2.1.2.11
   3-methyl-2-oxobutanoate + H2O + 5,10-Methylenetetrahydrofolate -> 2-Dehydropantoate + 5,6,7,8-Tetrahydrofolate  (cytosol)
   Genes: 1116017.3.130.peg

6. 2-dehydropantoate 2-reductase (DPR), EC 1.1.1.169
   2-Dehydropantoate + H+ + NADPH -> NADP+ + (R)-Pantoate  (cytosol)
   Genes: 1116017.3.468.peg

7. pantothenate synthase (PANTS), EC 6.3.2.1
   beta-alanine + ATP + (R)-Pantoate -> AMP + H+ + (R)-Pantothenate + Diphosphate  (cytosol)
   Genes: 1116017.3.129.peg

8. Pantothenate Kinase (PNTK), EC 2.7.1.33
   ATP + (R)-Pantothenate -> D-4-Phosphopantothenate + ADP + H+  (cytosol)
   Genes: 1116017.3.3109_7.peg or 1116017.3.3580_7.peg

9. Phosphopantothenate-Cysteine Ligase (PPNCL3), EC 6.3.2.-, 6.3.2.5
   D-4-Phosphopantothenate + ATP + L-cysteine -> N-((R)-4-Phosphopantothenoyl)-L-cysteine + AMP + H+ + Diphosphate  (cytosol)
   Genes: EC2788150_RS06525

10. Phosphopantothenoylcysteine Decarboxylase (PPCDC), EC 4.1.1.36
   N-((R)-4-Phosphopantothenoyl)-L-cysteine + H+ -> CO2 + Pantetheine 4-phosphate  (cytosol)
   Genes: 1116017.3.3950.peg

11. (R)-4-Phosphopantothenate:L-Cysteine Ligase Ec:6.3.2.5 (r0671)
   D-4-Phosphopantothenate + CTP + L-cysteine -> N-((R)-4-Phosphopantothenoyl)-L-cysteine + CMP + H+ + Diphosphate  (cytosol)
   Genes: 1116017.3.3950.peg

12. acyl-carrier protein synthase (ACPS1), EC 2.7.8.7
   apoprotein + CoA -> acyl carrier protein + H+ + adenosine 3,5-bismonophosphate(4-)  (cytosol)
   Genes: EC2788150_RS12060

13. [acyl-carrier-protein] phosphodiesterase (ACPpds), EC 3.1.4.14
   acyl carrier protein + H2O -> apoprotein + H+ + Pantetheine 4-phosphate  (cytosol)
   Genes: EC2788150_RS22680